EMBL GEMs Vibrio mediterranei NBRC 15635: Fatty Acid Degradation
Organism: Vibrio mediterranei NBRC 15635
3 reactions and 3 genes.
The model file names no subsystems; reactions are grouped by the subsystem or pathway that their identifiers have in BiGG, VMH, KEGG or MetaCyc, so a group may be only a fragment of its pathway.

1. Acyl-CoA dehydrogenase (butanoyl-CoA), EC 1.3.99.2
   Crotonoyl-CoA + H+ + NADH -> Butanoyl-CoA + NAD+  (cytosol)
   Genes: WP_062458905.1

2. Acyl-CoA dehydrogenase (hexanoyl-CoA), EC 1.3.1.44
   H+ + Trans-Hex-2-enoyl-CoA + NADH -> Hexanoyl-CoA (n-C6:0CoA) + NAD+  (cytosol)
   Genes: WP_062458905.1 or WP_062460775.1

3. Fatty acid  CoA ligase  tetradecanoate
   ATP + CoA + Tetradecanoate (n-C14:0) -> AMP + Diphosphate + Tetradecanoyl-CoA (n-C14:0CoA)  (cytosol)
   Genes: WP_062460813.1

Genes: WP_062458905.1, WP_062460775.1, WP_062460813.1